Pathway: Homologous recombination - Trypanosoma brucei gambiense
KEGG pathway tbg03440
Organism: Trypanosoma brucei gambiense (Eukaryotes > Protists > Euglenozoa > Kinetoplasts)
Projected from a reference pathway through KEGG orthologs, so not all of it need apply to this organism.
Class: Genetic Information Processing > Replication and repair

Homologous recombination (HR) is essential for the accurate repair of DNA double-strand breaks (DSBs), potentially lethal lesions. HR takes place in the late S-G2 phase of the cell cycle and involves the generation of a single-stranded region of DNA, followed by strand invasion, formation of a Holliday junction, DNA synthesis using the intact strand as a template, branch migration and resolution. It is investigated that RecA/Rad51 family proteins play a central role. The breast cancer susceptibility protein Brca2 and the RecQ helicase BLM (Bloom syndrome mutated) are tumor suppressors that maintain genome integrity, at least in part, through HR.

Interactions and regulation (reference wiring, genes placed by orthology)
- TbgDal_XI9380 [RAD50] binds TbgDal_II2460 [MRE11].

Genes
- TbgDal_XI9380: RAD50 DNA repair-like protein, putative [K10866; EC 3.6.-.-]
- TbgDal_II2460: endo/exonuclease Mre11, putative [K10865]
- TbgDal_IX380: Mov34/MPN/PAD-1 metallopeptidase, putative [K11864; EC 3.4.19.-]
- TbgDal_XI10200: replication factor A, 51kDa subunit, putative [K07466]
- TbgDal_V2360: replication Factor A 28 kDa subunit, putative [K10739]
- TbgDal_XI9360: RAD51 protein, putative [K04482]
- TbgDal_XI2790: recombinase rad51, putative [K10870]
- TbgDal_XI6120: DNA repair and recombination protein RAD54,putative [K10875; EC 5.6.2.-]
- TbgDal_II350: DNA polymerase delta catalytic subunit, putative [K02327; EC 2.7.7.7]
- TbgDal_III860: DNA polymerase delta subunit 2, putative [K02328]
- TbgDal_VIII6870: ATP-dependent DEAD/H DNA helicase recQ, putative [K10901; EC 5.6.2.4]
- TbgDal_XI10250: DNA topoisomerase III, putative [K03165; EC 5.6.2.1]
- TbgDal_XI10690: DNA topoisomerase III, putative [K03165; EC 5.6.2.1]
